One subsystem of Path2Models BMID000000142233, a genome-scale metabolic model of Escherichia coli O150:H5 (strain SE15): 6 reactions and 4 genes.
The model assigns no subsystems; reactions are grouped by the KEGG pathway of their KEGG reaction, so a group may be only a fragment of its pathway. Arrows are two-way because the pipeline did not curate directions.

1. R07771, EC 2.7.7.63
   AMP + a [lipoyl-carrier protein] N6-lipoyl-L-lysine ⇌ lipoyl-AMP(1-) + apoprotein  (intracellular)
   Genes: ECSF_4319

2. ATP:lipoate adenylyltransferase, EC 2.7.7.63
   H(+) + lipoate + ATP ⇌ diphosphate(3-) + lipoyl-AMP(1-)  (intracellular)
   Genes: ECSF_4319 or MetaCyc_GIA0_4425_MONOMER

3. lipoyl-[acp]:protein N6-lipoyltransferase, EC 2.3.1.181
   holo-[acyl-carrier protein] + a [lipoyl-carrier protein] N6-lipoyl-L-lysine ⇌ Lipoyl-[acp] + apoprotein  (intracellular)
   Genes: ECSF_0569

4. octanoyl-[acp]:sulfur sulfurtransferase, EC 2.8.1.8
   2 5'-deoxyadenosine + 2 L-methionine zwitterion + Lipoyl-[acp] ⇌ 2 S-adenosyl-L-methionine + 2 a sulfur acceptor + octanoyl-[acyl-carrier protein]  (intracellular)
   Genes: ECSF_0567

5. protein N6-(octanoyl)lysine:sulfur sulfurtransferase, EC 2.8.1.8
   2 5'-deoxyadenosine + 2 L-methionine zwitterion + a [lipoyl-carrier protein] N6-lipoyl-L-lysine ⇌ 2 S-adenosyl-L-methionine + Protein N6-(octanoyl)lysine + 2 a sulfur acceptor  (intracellular)
   Genes: ECSF_0567

6. octanoyl-[acp]:protein N6-octanoyltransferase, EC 2.3.1.181
   apoprotein + octanoyl-[acyl-carrier protein] ⇌ Protein N6-(octanoyl)lysine + holo-[acyl-carrier protein]  (intracellular)
   Genes: ECSF_0569

Genes: ECSF_0567, ECSF_0569, ECSF_4319, MetaCyc_GIA0_4425_MONOMER

Subsystem: Lipoic acid metabolism